model_with_databases_subs (diCenzo-Lab/011_2023_Soybean_FBA): Fructose and mannose metabolism rn00520 Amino sugar and nucleotide sugar metabolism rn01100 Metabolic pathways rn01250 Biosynthesis of nucleotide sugars
Organism: an organism or community that the file does not name
3 reactions and 8 genes.

1. Leave R MANNKIN-RXN c (Leave_MNXR152968_c)
   Leave_ATP + Leave_D-mannopyranose → Leave_ADP + Leave_MANNOSE-6P + Leave_PROTON  (cytosol)
   Genes: Leave_GN7V-43253 or Leave_GN7V-57088 or Leave_GN7V-49822 or Leave_GN7V-41644

2. Root R MANNKIN-RXN c (Root_MNXR152968_c)
   Root_ATP + Root_D-mannopyranose → Root_ADP + Root_MANNOSE-6P + Root_PROTON  (cytosol)
   Genes: Root_GN7V-43253 or Root_GN7V-57088 or Root_GN7V-49822 or Root_GN7V-41644

3. Bacteroid_FK (Bacteroid_MNXR151974)
   Bacteroid_atp + Bacteroid fuc L ⇌ Bacteroid_adp + Bacteroid fuc1p L + Bacteroid_h  (cytosol)

Genes: Leave_GN7V-43253, Leave_GN7V-57088, Leave_GN7V-49822, Leave_GN7V-41644, Root_GN7V-43253, Root_GN7V-57088, Root_GN7V-49822, Root_GN7V-41644